Pathway: Biotin metabolism - Klebsiella michiganensis M1
KEGG pathway kom00780
Organism: Klebsiella michiganensis M1 (Prokaryotes > Bacteria > Enterobacteria > Klebsiella)
Derived from the reference map by orthology, which does not show that the pathway is active here.
Class: Metabolism > Metabolism of cofactors and vitamins

[Pimeloyl-ACP biosynthesis, BioC-BioH pathway, malonyl-ACP => pimeloyl-ACP (module M00572, complete in this genome)]
1. Malonyl-[acyl-carrier protein] => Malonyl-[acp] methyl ester. S-Adenosyl-L-methionine + Malonyl-[acyl-carrier protein] <=> S-Adenosyl-L-homocysteine + Malonyl-[acp] methyl ester (R09543, EC 2.1.1.197). Catalysed by malonyl-CoA O-methyltransferase: HR38_13730.
2. Malonyl-[acp] methyl ester => 3-Ketoglutaryl-[acp] methyl ester. Malonyl-[acp] methyl ester + Malonyl-[acyl-carrier protein] <=> 3-Ketoglutaryl-[acp] methyl ester + CO2 + Acyl-carrier protein (R10115, EC 2.3.1.179, 2.3.1.41). Catalysed by 3-oxoacyl-[acyl-carrier-protein] synthase I: HR38_24735; 3-oxoacyl-[acyl-carrier-protein] synthase II: HR38_15835, HR38_27005.
3. 3-Ketoglutaryl-[acp] methyl ester => 3-Hydroxyglutaryl-[acp] methyl ester. 3-Ketoglutaryl-[acp] methyl ester + NADPH + H+ <=> 3-Hydroxyglutaryl-[acp] methyl ester + NADP+ (R10116, EC 1.1.1.100). Catalysed by 3-oxoacyl-[acyl-carrier protein] reductase: fabG (HR38_15825), HR38_14940, HR38_19295, HR38_00480, HR38_26990.
4. 3-Hydroxyglutaryl-[acp] methyl ester => Enoylglutaryl-[acp] methyl ester. 3-Hydroxyglutaryl-[acp] methyl ester <=> Enoylglutaryl-[acp] methyl ester + H2O (R10117, EC 4.2.1.59). Catalysed by 3-hydroxyacyl-[acyl-carrier-protein] dehydratase: HR38_10230.
5. Enoylglutaryl-[acp] methyl ester => Glutaryl-[acp] methyl ester. Enoylglutaryl-[acp] methyl ester + NADPH + H+ <=> Glutaryl-[acp] methyl ester + NADP+ (R10118, EC 1.3.1.10). Catalysed by enoyl-[acyl-carrier protein] reductase I: HR38_16770.
6. Glutaryl-[acp] methyl ester => 3-Ketopimeloyl-[acp] methyl ester. Glutaryl-[acp] methyl ester + Malonyl-[acyl-carrier protein] <=> 3-Ketopimeloyl-[acp] methyl ester + CO2 + Acyl-carrier protein (R10119, EC 2.3.1.179, 2.3.1.41). Catalysed by 3-oxoacyl-[acyl-carrier-protein] synthase I: HR38_24735; 3-oxoacyl-[acyl-carrier-protein] synthase II: HR38_15835, HR38_27005.
7. 3-Ketopimeloyl-[acp] methyl ester => 3-Hydroxypimeloyl-[acp] methyl ester. 3-Ketopimeloyl-[acp] methyl ester + NADPH + H+ <=> 3-Hydroxypimeloyl-[acp] methyl ester + NADP+ (R10120, EC 1.1.1.100). Catalysed by 3-oxoacyl-[acyl-carrier protein] reductase: fabG, HR38_14940, HR38_19295, HR38_00480, HR38_26990.
8. 3-Hydroxypimeloyl-[acp] methyl ester => Enoylpimeloyl-[acp] methyl ester. 3-Hydroxypimeloyl-[acp] methyl ester <=> Enoylpimeloyl-[acp] methyl ester + H2O (R10121, EC 4.2.1.59). Catalysed by 3-hydroxyacyl-[acyl-carrier-protein] dehydratase: HR38_10230.
9. Enoylpimeloyl-[acp] methyl ester => Pimeloyl-[acyl-carrier protein] methyl ester. Enoylpimeloyl-[acp] methyl ester + NADPH + H+ <=> Pimeloyl-[acyl-carrier protein] methyl ester + NADP+ (R10122, EC 1.3.1.10). Catalysed by enoyl-[acyl-carrier protein] reductase I: HR38_16770.
10. Pimeloyl-[acyl-carrier protein] methyl ester => Pimeloyl-[acyl-carrier protein]. Pimeloyl-[acyl-carrier protein] methyl ester + H2O <=> Pimeloyl-[acyl-carrier protein] + Methanol (R09725, EC 3.1.1.85). Catalysed by pimeloyl-[acyl-carrier protein] methyl ester esterase: HR38_03715.

[Biotin biosynthesis, pimeloyl-ACP/CoA => biotin (module M00123, complete in this genome)]
1. Pimeloyl-[acyl-carrier protein] => 8-Amino-7-oxononanoate. Pimeloyl-[acyl-carrier protein] + L-Alanine <=> 8-Amino-7-oxononanoate + Acyl-carrier protein + CO2 (R10124, EC 2.3.1.47). Catalysed by 8-amino-7-oxononanoate synthase: HR38_13725.
2. New starting compound: Pimeloyl-CoA => 8-Amino-7-oxononanoate. Pimeloyl-CoA + L-Alanine <=> 8-Amino-7-oxononanoate + CoA + CO2 (R03210, EC 2.3.1.47). Catalysed by 8-amino-7-oxononanoate synthase: HR38_13725.
3. 8-Amino-7-oxononanoate => 7,8-Diaminononanoate. S-Adenosyl-L-methionine + 8-Amino-7-oxononanoate <=> S-Adenosyl-4-methylthio-2-oxobutanoate + 7,8-Diaminononanoate (R03231, EC 2.6.1.62). Catalysed by adenosylmethionine---8-amino-7-oxononanoate aminotransferase: HR38_13715.
4. 7,8-Diaminononanoate => Dethiobiotin. ATP + 7,8-Diaminononanoate + CO2 <=> ADP + Orthophosphate + Dethiobiotin (R03182, EC 6.3.3.3). Catalysed by dethiobiotin synthetase: bioD (HR38_13735), HR38_19875.
5. Dethiobiotin => Biotin. Dethiobiotin + Sulfur donor + 2 S-Adenosyl-L-methionine + 2 e- + 2 H+ <=> Biotin + 2 L-Methionine + 2 5'-Deoxyadenosine (R01078, EC 2.8.1.6). Catalysed by biotin synthase: HR38_13720.

[Further reactions]
- 8-Amino-7-(carboxyamino)nonanoate => Dethiobiotin. 8-Amino-7-(carboxyamino)nonanoate + ATP <=> Dethiobiotin + ADP + Orthophosphate (R12934, EC 6.3.3.3). Catalysed by dethiobiotin synthetase: bioD, HR38_19875.
- Biotin => Biotinyl-5'-AMP. ATP + Biotin <=> Diphosphate + Biotinyl-5'-AMP (R01074, EC 6.3.4.15). Catalysed by BirA family transcriptional regulator, biotin operon repressor / biotin---[acetyl-CoA-carboxylase] ligase: HR38_06495.
- Biotinyl-5'-AMP => Holo-[carboxylase]. Biotinyl-5'-AMP + Apo-[carboxylase] <=> AMP + Holo-[carboxylase] (R05145, EC 6.3.4.15). Catalysed by BirA family transcriptional regulator, biotin operon repressor / biotin---[acetyl-CoA-carboxylase] ligase: HR38_06495.
- Biotin sulfoxide => Biotin. Biotin sulfoxide + NADPH + H+ <=> Biotin + NADP+ + H2O (R10127, EC 1.-.-.-). Catalysed by biotin/methionine sulfoxide reductase: HR38_04010, HR38_12845.

[Modules complete in this genome]
- Biotin biosynthesis, pimeloyl-ACP/CoA => biotin (M00123)
- Pimeloyl-ACP biosynthesis, BioC-BioH pathway, malonyl-ACP => pimeloyl-ACP (M00572)
